fucose degradation in an organism or community that the file does not name
Subsystem of akk_GCF_018847015.1 (Zhangjyfree/fast-mic-manuscript), a genome-scale metabolic model of an organism or community that the file does not name. It holds 3 reactions and 4 genes.

reaction | equation | compartment | EC | gene rule | PMID
rxn02263_c0: L-fucose aldose-ketose-isomerase | L-Fucose ⇌ L-Fuculose | cytosol | 5.3.1.3 | NZ_CP072018_1_1991 | -
rxn02319_c0: ATP:L-fuculose 1-phosphotransferase | ATP + L-Fuculose → H+ + ADP + L-Fuculose1-phosphate | cytosol | 2.7.1.51 | NZ_CP072018_1_1989 | -
rxn01620_c0: L-Fuculose-1-phosphate lactaldehyde-lyase | L-Fuculose1-phosphate ⇌ Glycerone-phosphate + L-Lactaldehyde | cytosol | 4.1.2.17 | NZ_CP072018_1_1706 or NZ_CP072018_1_1992 | -

Genes: NZ_CP072018_1_1706, NZ_CP072018_1_1992, NZ_CP072018_1_1991, NZ_CP072018_1_1989